L_lactis_NZ9000 (DriesClose/Validation-PaRMMoSaHN): Exchange and demand reactions
Organism: an organism or community that the file does not name
181 reactions.

Boundary reactions, extracellular space, leaves the system: TRHL; Heme; Ornithine; Choline; D-Ribose; Galactose; Putrescine; Xylose; Maltose; Taurine; L-Arabinose; Spermidine; BET; Cytidine; Uridine; Guanosine; L-Malate; Citrate; Inosine; Adenosine; Pyruvate; N-Acetyl-D-glucosamine; D-Alanine; Arsenite; Cd2+; CELB; Formate; D-Fructose; Fumarate; GABA; GLUM; GLCN; Glycerol-3-phosphate; Glycerol; LACT; L-Lactate; Amylotriose; D-Mannose; D-Mannitol; Propionate; Puromycin; L-Rhamnose; Salicin; D-Serine; Succinate; Sucrose; Xanthosine; Butyrate; Ribitol; L-Fucose; L-Ascorbate; Deoxyguanosine; D-Lactate; Deoxyuridine; Decanoate; ddca; Myristic acid; tetradecenoate; Palmitate; hexadecenoate; ocdca; octadecenoate; Hexanoate; octanoate; H2; Hg2+; L-Idonate; kdo2-lipid a; Maltotetraose; S-Adenosyl-L-methionine; Pb; 4-Hydroxyphenylacetate; D-Arabinose; CoA; Maltoheptaose; Maltodextrin; Oxalate; mql7; Menaquinone 7; methymenaquinol 7; methylmenaquinone 7; Arsenate; Stachyose; (2,1-beta-D-fructan); Cholate; beta-Lactose; Lacto-N-biose; Folate; Maltotridecaose-e0; Maltooctaose-e0; Maltohexaose-e0; Maltoundecaose-e0; N-Acetyl-D-chondrosamine; (5beta,7alpha,12alpha)-7,12-dihydroxy-3-oxocholan-24-oate; (3beta,5beta,7alpha,12alpha)-3,7,12-trihydroxycholan-24-oate; Cellotetraose; Cellulose-e0; Xylan-b-1-4-e0; CO2; O2; 5-Methylthio-D-ribose; Urea; (R)-1,2-Propanediol; 1,2-Propanediol; Acetaldehyde; HCN; DMSO; Methyl sulfide; Ethanol; Formaldehyde; D-Glyceraldehyde; H2O2; H2S; indol; Nitrous oxide; NO; Propanal; (CH3)3NO; MTTL; Methane; CO; Methanol; N2; hn; n-Butanol; Acetone; 1,3-Propanediol; 5'-Deoxyadenosine.
Boundary reactions, extracellular space, both ways: Phosphate; L-Glutamate; D-Glucose; Mn2+; Zn2+; L-Lysine; L-Aspartate; Sulfate; L-Arginine; L-Glutamine; L-Histidine; L-Proline; Co2+; L-Valine; L-Threonine; Nitrate; Ni2+; Thiamin; fe3; H+; Uracil; XAN; Na+; L-Alanine; L-Methionine; BIOT; Riboflavin; L-Cysteine; L-Leucine; L-Isoleucine; L-Tyrosine; L-Phenylalanine; L-Serine; NH3; L-Asparagine; Ca2+; Cu2+; Fe2+; Glycine; L-Inositol; K+; Molybdate; L-Tryptophan; Cl-; Mg; Niacin; H2O; Acetate; Tetrahydrofolate; PAN; GSH.
Boundary reactions, cytosol, leaves the system: p-Cresol; Biomass.